Pathway: Metabolic pathways - Helianthus annuus (common sunflower) (part 12 of 13)
KEGG pathway han01100
Organism: Helianthus annuus (common sunflower) (Eukaryotes > Plants > Eudicots > Daisy family)
Projected from a reference pathway through KEGG orthologs, so not all of it need apply to this organism.

Further reactions
* CDP-diacylglycerol <=> Phosphatidylglycerophosphate. CDP-diacylglycerol + sn-Glycerol 3-phosphate <=> CMP + Phosphatidylglycerophosphate (R01801, EC 2.7.8.5). Catalysed by CDP-diacylglycerol---glycerol-3-phosphate 3-phosphatidyltransferase: 110872496, 110894948, 110904985.
* Phosphatidylglycerophosphate <=> Phosphatidylglycerol. Phosphatidylglycerophosphate + H2O <=> Phosphatidylglycerol + Orthophosphate (R02029, EC 3.1.3.27). Catalysed by phosphatidylglycerophosphatase: 110894907, 110897347.
* CDP-diacylglycerol + Phosphatidylglycerol <=> Cardiolipin. Phosphatidylglycerol + CDP-diacylglycerol <=> Cardiolipin + CMP (R02030, EC 2.7.8.41). Catalysed by cardiolipin synthase (CMP-forming): 110944573.
* D-Glucose 6-phosphate <=> D-Glucose. ATP + D-Glucose <=> ADP + D-Glucose 6-phosphate (R00299, EC 2.7.1.1). Catalysed by hexokinase: 110865964, 110886544, 110886932, 110893760, 110895490, 110898440, 110908738, 110924102, 110925045, 110935573.
* D-Glucose 6-phosphate <=> D-Fructose 6-phosphate (R00771, EC 5.3.1.9). Catalysed by glucose-6-phosphate isomerase: 110878007, 110879516.
* D-Glucose 6-phosphate <=> 1D-myo-Inositol 3-phosphate (R07324, EC 5.5.1.4). Catalysed by myo-inositol-1-phosphate synthase: 110868121.
* Lactosylceramide <=> Glucosylceramide. Lactosylceramide + H2O <=> Glucosylceramide + D-Galactose (R03355, EC 3.2.1.23). Catalysed by beta-galactosidase: 110903724; beta-galactosidase: 110917732, 110940511.
* Lactosylceramide sulfate <=> Gangliotriaosylceramide-II3 sulfate. Gangliotriaosylceramide-II3 sulfate + H2O <=> Lactosylceramide sulfate + N-Acetyl-D-galactosamine (R12963, EC 3.2.1.52). Catalysed by hexosaminidase: 110877758, 110889829, 110904502, 110921753.
* Glutathione <=> Cys-Gly. Glutathione + H2O <=> Cys-Gly + L-Glutamate (R00494, EC 3.4.19.13). Catalysed by gamma-glutamyltranspeptidase / glutathione hydrolase / leukotriene-C4 hydrolase: 110893771, 110928508.
* Cys-Gly <=> Glycine + L-Cysteine. Cys-Gly + H2O <=> L-Cysteine + Glycine (R00899, EC 3.4.11.1, 3.4.11.2). Catalysed by leucyl aminopeptidase: 110877601, 110886593, 110893953, 110928826; aminopeptidase N: 110899584, 110930512, 110930513.
* Glutathione <=> (5-L-Glutamyl)-L-amino acid. Glutathione + L-Amino acid <=> Cys-Gly + (5-L-Glutamyl)-L-amino acid (R01262, EC 2.3.2.2). Catalysed by gamma-glutamyltranspeptidase / glutathione hydrolase / leukotriene-C4 hydrolase: 110893771, 110928508.
* (5-L-Glutamyl)-L-amino acid <=> 5-Oxoproline. (5-L-Glutamyl)-L-amino acid <=> 5-Oxoproline + L-Amino acid (R03749, EC 4.3.2.9). Catalysed by gamma-glutamylcyclotransferase, plant: 110885602, 110899266, 110930152.
* Glutathione <=> R-S-Glutathione. RX + Glutathione <=> Halide + R-S-Glutathione (R03522, EC 2.5.1.18). Catalysed by glutathione S-transferase: 110864247, 110865357, 110865360, 110865361, 110865363, 110865364, 110865392, 110865393, 110865394, 110865395, 110866160, 110867687, 110871932, 110875880, 110884697, 110884701, 110884703, 110884705, 110886777, 110891165, 110891167, 110894111, 110894581, 110897765, 110897766, 110897852, 110897853, 110898313, 110902609, 110902652, 110902688, 110904983, 110907230, 110909178, 110911671, 110915728, 110915982, 110918289, 110920668, 110921552, 110936681, 110937354, 110937356, 110937366, 110937367, 110937368, 110937506, 110937967, 110937969, 110937970, 110938216, 110939191, 110940951, 110942808, 110942815, 110942822, 110942831, 110942839, 110942861, 110942869, 110945010; glutathione dehydrogenase/transferase: 110872537, 110888227, 110893651, 110896725, 110909251, 110933878.
* R-S-Glutathione <=> R-S-Cysteinylglycine. R-S-Glutathione + H2O <=> R-S-Cysteinylglycine + L-Glutamate (R03916, EC 2.3.2.2). Catalysed by gamma-glutamyltranspeptidase / glutathione hydrolase / leukotriene-C4 hydrolase: 110893771, 110928508.
* R-S-Cysteinylglycine <=> S-Substituted L-cysteine. R-S-Cysteinylglycine + H2O <=> S-Substituted L-cysteine + Glycine (R04951, EC 3.4.11.1, 3.4.11.2). Catalysed by leucyl aminopeptidase: 110877601, 110886593, 110893953, 110928826; aminopeptidase N: 110899584, 110930512, 110930513.
* Glutathione disulfide <=> Glutathione. 2 Glutathione + NADP+ <=> Glutathione disulfide + NADPH + H+ (R00115, EC 1.8.1.7). Catalysed by glutathione reductase (NADPH): 110877387, 110884045, 110890733.
* Glutathione disulfide <=> Glutathione. Hydrogen peroxide + 2 Glutathione <=> Glutathione disulfide + 2 H2O (R00274, EC 1.11.1.9). Catalysed by glutathione peroxidase: 110864403, 110867581, 110867889, 110884145, 110899597, 110930172, 110930483, 110930485.
* Glutathione disulfide <=> Glutathione. 2 Glutathione + ROOH <=> Glutathione disulfide + H2O + ROH (R12578, EC 1.11.1.27). Catalysed by peroxiredoxin 6: 110868247.
* Paragloboside <=> IV4Gala-nLc4-Cer. UDP-D-galactose + Paragloboside <=> UDP + IV4Gala-nLc4-Cer (R11375, EC 2.4.1.228). Catalysed by lactosylceramide 4-alpha-galactosyltransferase: 110885588, 110898814, 110913099, 110915918, 110925514, 110937858.
* Dolichyl diphosphate <=> Dolichyl phosphate. Dolichyl diphosphate + H2O <=> Dolichyl phosphate + Orthophosphate (R01004, EC 3.6.1.43). Catalysed by dolichyldiphosphatase: 110891251, 110898290, 110898291.
* Peptide <=> L-Proline. Peptide + H2O <=> L-Proline + Peptide (R00135, EC 3.4.11.5). Catalysed by proline iminopeptidase: 110885325.
* Pyridoxal <=> Pyridoxal phosphate. Pyridoxal phosphate + H2O <=> Pyridoxal + Orthophosphate (R00173, EC 3.1.3.74). Catalysed by pyridoxal phosphate phosphatase PHOSPHO2: 110877044, 110880208, 110880210, 110928493.
* P1,P3-Bis(5'-adenosyl) triphosphate <=> ADP. P1,P3-Bis(5'-adenosyl) triphosphate + H2O <=> ADP + AMP (R00187, EC 3.6.1.29). Catalysed by bis(5'-adenosyl)-triphosphatase: 110873430, 110897677.
* L-Asparagine <=> L-Aspartate. L-Asparagine + H2O <=> L-Aspartate + Ammonia (R00485, EC 3.5.1.1). Catalysed by L-asparaginase / beta-aspartyl-peptidase: 110879413, 110886234, 110890936, 110941645.
* Formamide <=> Ammonia. Formamide + H2O <=> Formate + Ammonia (R00524, EC 3.5.1.49). Catalysed by formamidase: 110903986.
* L-Asparagine <=> L-Aspartate. ATP + L-Aspartate + L-Glutamine + H2O <=> AMP + Diphosphate + L-Asparagine + L-Glutamate (R00578, EC 6.3.5.4). Catalysed by asparagine synthase (glutamine-hydrolysing): 110873274, 110908221, 110910680, 110940115.
* ITP <=> IDP. ITP + H2O <=> IDP + Orthophosphate (R00719, EC 3.6.1.5). Catalysed by apyrase: 110895797, 110921995; apyrase: 110898129, 110899354, 110926311, 110926323, 110939986.
* IDP <=> IMP. IDP + H2O <=> IMP + Orthophosphate (R00961, EC 3.6.1.5). Catalysed by apyrase: 110895797, 110921995; apyrase: 110898129, 110899354, 110926311, 110926323, 110939986.
* ITP <=> IMP. ITP + H2O <=> IMP + Diphosphate (R00720, EC 3.6.1.66). Catalysed by XTP/dITP diphosphohydrolase: 110877811.
* ITP <=> IDP. ATP + IDP <=> ADP + ITP (R00722, EC 2.7.4.6). Catalysed by nucleoside-diphosphate kinase: 110873594, 110890832, 110915759, 110930566.
* Ethanol <=> Acetaldehyde. Ethanol + NADP+ <=> Acetaldehyde + NADPH + H+ (R00746, EC 1.1.1.2). Catalysed by alcohol dehydrogenase (NADP+): 110884431, 110898831, 110918634, 110920939, 110926078, 110937996.
* Ethanol <=> Acetaldehyde. Ethanol + NAD+ <=> Acetaldehyde + NADH + H+ (R00754, EC 1.1.1.1). Catalysed by alcohol dehydrogenase: 110868833, 110895726, 110895841; S-(hydroxymethyl)glutathione dehydrogenase / alcohol dehydrogenase: 110864986, 110872229, 110872231, 110872232, 110872239, 110872244, 110875800, 110875806, 110878932, 110908307, 110936487, 118479467; alcohol dehydrogenase class-P: 110873019, 110887872, 110890775, 110912009, 110942209, 110942210, 110942211, 110942212, 110942213, 110942214, 110942215.
* 2-(alpha-Hydroxyethyl)thiamine diphosphate <=> Acetaldehyde. Acetaldehyde + Thiamin diphosphate <=> 2-(alpha-Hydroxyethyl)thiamine diphosphate (R00755, EC 4.1.1.1). Catalysed by pyruvate decarboxylase: 110885000, 110885002, 110909907, 110912521, 110926115, 110941534, 110941698, 110945063, 118479230.
* Sucrose 6'-phosphate <=> UDP-glucose. UDP-glucose + D-Fructose 6-phosphate <=> UDP + Sucrose 6'-phosphate (R00766, EC 2.4.1.14). Catalysed by sucrose-phosphate synthase: 110893891, 110898571, 110912341, 110928688, 110941362.
* D-Sorbitol <=> D-Fructose. D-Sorbitol + NAD+ <=> D-Fructose + NADH + H+ (R00875, EC 1.1.1.14). Catalysed by L-iditol 2-dehydrogenase: 110869262, 110905079.
* Dolichyl phosphate D-mannose <=> GDP-mannose + Dolichyl phosphate. GDP-mannose + Dolichyl phosphate <=> GDP + Dolichyl phosphate D-mannose (R01009, EC 2.4.1.83). Catalysed by dolichol-phosphate mannosyltransferase: 110912686, 110940874; dolichol phosphate-mannose biosynthesis regulatory protein: 110922775; dolichol-phosphate mannosyltransferase subunit 3: 110871764.
* D-Ribose <=> D-Ribose 5-phosphate. ATP + D-Ribose <=> ADP + D-Ribose 5-phosphate (R01051, EC 2.7.1.15). Catalysed by ribokinase: 110912921.
* ADP-ribose <=> D-Ribose 5-phosphate. ADP-ribose + H2O <=> AMP + D-Ribose 5-phosphate (R01054, EC 3.6.1.13, 3.6.1.53). Catalysed by manganese-dependent ADP-ribose/CDP-alcohol diphosphatase: 110879851, 110879853, 110879854; ADP-ribose/FAD diphosphatase: 110897573, 110936585.
* L-Asparagine <=> 3-Cyano-L-alanine. L-Asparagine <=> 3-Cyano-L-alanine + H2O (R01267, EC 3.5.5.4, 4.2.1.65). Catalysed by beta-cyano-L-alanine hydratase/nitrilase: 110899901, 110930882.
* Nicotinamide-beta-riboside <=> Nicotinamide. Nicotinamide-beta-riboside + H2O <=> Nicotinamide + D-Ribose (R01273, EC 3.2.2.3). Catalysed by uridine nucleosidase: 110865605, 110885051, 110891366, 110940022.
* 2-Oxosuccinamate <=> Oxaloacetate. 2-Oxosuccinamate + H2O <=> Oxaloacetate + Ammonia (R00348, EC 3.5.1.3). Catalysed by omega-amidase: 110885772.
* Acyl-[acyl-carrier protein] <=> trans-2,3-Dehydroacyl-[acyl-carrier protein]. Acyl-[acyl-carrier protein] + NADP+ <=> trans-2,3-Dehydroacyl-[acyl-carrier protein] + NADPH + H+ (R01404, EC 1.3.1.10, 1.3.1.-). Catalysed by enoyl-[acyl-carrier protein] reductase I: 110918310, 110920857, 110927155; mitochondrial enoyl-[acyl-carrier protein] reductase / trans-2-enoyl-CoA reductase: 110865218, 110939958, 118479250.
* 1,4-beta-D-Xylan <=> D-Xylose. D-Xylose + 1,4-beta-D-Xylan <=> 1,4-beta-D-Xylan + H2O (R01433, EC 3.2.1.37). Catalysed by xylan 1,4-beta-xylosidase: 110865983, 110884954, 110884958, 110897579, 110921886.
* D-Xylose <=> D-Xylulose (R01432, EC 5.3.1.5). Catalysed by xylose isomerase: 110940183.
* alpha-D-Xylose 1-phosphate <=> UDP-D-xylose. UTP + alpha-D-Xylose 1-phosphate <=> Diphosphate + UDP-D-xylose (R01471, EC 2.7.7.64). Catalysed by UDP-sugar pyrophosphorylase: 110904244, 110927044.
* Deoxycytidine <=> dCMP. dCMP + H2O <=> Deoxycytidine + Orthophosphate (R01664, EC 3.1.3.5, 3.1.3.89). Catalysed by 5'/3'-nucleotidase: 110886473, 110892489, 110916409, 110916758, 110936719; 5'-deoxynucleotidase: 110872137, 110886115, 110894556.
* Butanoic acid <=> Butanoyl-CoA. ATP + Butanoic acid + CoA <=> AMP + Diphosphate + Butanoyl-CoA (R01176, EC 6.2.1.2). Catalysed by acetate/butyrate---CoA ligase: 110883560, 110891490.
* Pyridoxal <=> Pyridoxine. Pyridoxine + NADP+ <=> Pyridoxal + NADPH + H+ (R01708, EC 1.1.1.65). Catalysed by pyridoxine 4-dehydrogenase: 110905054.
* Pyridoxal <=> Pyridoxamine. Pyridoxamine + H2O + Oxygen <=> Pyridoxal + Ammonia + Hydrogen peroxide (R01710, EC 1.4.3.5). Catalysed by pyridoxamine 5'-phosphate oxidase: 110918150.
* Pyridoxal <=> Pyridoxine. Pyridoxine + Oxygen <=> Pyridoxal + Hydrogen peroxide (R01711, EC 1.4.3.5). Catalysed by pyridoxamine 5'-phosphate oxidase: 110918150.
* (R)-S-Lactoylglutathione <=> (R)-Lactate. (R)-S-Lactoylglutathione + H2O <=> Glutathione + (R)-Lactate (R01736, EC 3.1.2.6). Catalysed by hydroxyacylglutathione hydrolase: 110899850, 110904999, 110930702.
* ADP-ribose <=> alpha-D-Ribose 1-phosphate. ADP-ribose + H2O <=> alpha-D-Ribose 1-phosphate + AMP (R01885, EC 3.6.1.21). Catalysed by ADP-sugar diphosphatase: 110867672.
* D-Glucosamine <=> D-Glucosamine 6-phosphate. ATP + D-Glucosamine <=> ADP + D-Glucosamine 6-phosphate (R01961, EC 2.7.1.1). Catalysed by hexokinase: 110865964, 110886544, 110886932, 110893760, 110895490, 110898440, 110908738, 110924102, 110925045, 110935573.
* O-Acetyl-L-homoserine <=> L-Homocysteine. O-Acetyl-L-homoserine + Thiosulfate + Thioredoxin + H+ <=> L-Homocysteine + Sulfite + Thioredoxin disulfide + Acetate (R02026). Catalysed by cystathionine gamma-synthase: 110878986, 110889434.
* Imidazole-4-acetaldehyde <=> Imidazole-4-acetate. Imidazole-4-acetaldehyde + NAD+ + H2O <=> Imidazole-4-acetate + NADH + H+ (R04065, EC 1.2.1.3). Catalysed by aldehyde dehydrogenase (NAD+): 110868356, 110868532, 110879822, 110879823, 110889475, 110904044, 110904045, 110907491, 110916468, 110927106, 110941206; aldehyde dehydrogenase family 7 member A1: 110886479.
* 5alpha-Pregnane-3,20-dione <=> Progesterone. 5alpha-Pregnane-3,20-dione + NADP+ <=> Progesterone + NADPH + H+ (R02208, EC 1.3.1.22). Catalysed by 3-oxo-5-alpha-steroid 4-dehydrogenase 3 / polyprenol reductase: 110911547, 110923305.
* Arachidonate <=> Phosphatidylcholine. Phosphatidylcholine + H2O <=> 1-Acyl-sn-glycero-3-phosphocholine + Arachidonate (R01317, EC 3.1.1.4). Catalysed by secretory phospholipase A2: 110908681, 110929010; TAG lipase / steryl ester hydrolase / phospholipase A2 / LPA acyltransferase: 110865336, 110866551, 110897983.
* 14,15-EET <=> 14,15-DHET. 14,15-EET + H2O <=> 14,15-DHET (R07108, EC 3.3.2.10). Catalysed by soluble epoxide hydrolase / lipid-phosphate phosphatase: 110941524.
* 11,12-EET <=> 11,12-DHET. 11,12-EET + H2O <=> 11,12-DHET (R07109, EC 3.3.2.10). Catalysed by soluble epoxide hydrolase / lipid-phosphate phosphatase: 110941524.
* 8,9-EET <=> 8,9-DHET. 8,9-EET + H2O <=> 8,9-DHET (R07110, EC 3.3.2.10). Catalysed by soluble epoxide hydrolase / lipid-phosphate phosphatase: 110941524.
* 5,6-EET <=> 5,6-DHET. 5,6-EET + H2O <=> 5,6-DHET (R07111, EC 3.3.2.10). Catalysed by soluble epoxide hydrolase / lipid-phosphate phosphatase: 110941524.
* Nicotinamide-beta-riboside <=> Nicotinamide D-ribonucleotide. Nicotinamide D-ribonucleotide + H2O <=> Nicotinamide-beta-riboside + Orthophosphate (R02323, EC 3.1.3.5, 3.1.3.-). Catalysed by 5'/3'-nucleotidase: 110886473, 110892489, 110916409, 110916758, 110936719; pyrimidine and pyridine-specific 5'-nucleotidase: 110897403.
* Nicotinamide D-ribonucleotide <=> NAD+. NAD+ + H2O <=> AMP + Nicotinamide D-ribonucleotide (R00103, EC 3.6.1.22, 3.6.1.9). Catalysed by ectonucleotide pyrophosphatase/phosphodiesterase family member 1/3: 110928463; NAD+ diphosphatase: 110865612, 110894834, 110928630.
* Nicotinamide D-ribonucleotide <=> NAD+. ATP + Nicotinamide D-ribonucleotide <=> Diphosphate + NAD+ (R00137, EC 2.7.7.1, 2.7.7.18). Catalysed by nicotinamide mononucleotide adenylyltransferase: 110929506.
* Deoxycytidine <=> Deoxyuridine. Deoxycytidine + H2O <=> Deoxyuridine + Ammonia (R02485, EC 3.5.4.5). Catalysed by cytidine deaminase: 110886957, 110928499.
* Deoxyuridine <=> dUMP. ATP + Deoxyuridine <=> ADP + dUMP (R02099, EC 2.7.1.21). Catalysed by thymidine kinase: 110871629, 110889620, 110938117.
* Deoxyuridine <=> dUMP. dUMP + H2O <=> Deoxyuridine + Orthophosphate (R02102, EC 3.1.3.5, 3.1.3.89). Catalysed by 5'/3'-nucleotidase: 110886473, 110892489, 110916409, 110916758, 110936719; 5'-deoxynucleotidase: 110872137, 110886115, 110894556.
* Cinnamaldehyde <=> Cinnamoyl-CoA. Cinnamaldehyde + CoA + NADP+ <=> Cinnamoyl-CoA + NADPH + H+ (R02506, EC 1.2.1.44). Catalysed by cinnamoyl-CoA reductase: 110868781, 110917450, 110918543.
* Cinnamoyl-CoA <=> trans-Cinnamate. ATP + trans-Cinnamate + CoA <=> AMP + Diphosphate + Cinnamoyl-CoA (R02255, EC 6.2.1.12). Catalysed by 4-coumarate--CoA ligase: 110868910, 110871623, 110879885, 110879886, 110880015, 110881739, 110889159, 110894265, 110895116, 110898705, 110905173, 110927031, 110927032, 110930117, 110941638, 110941651, 110941926.
* (R)-S-Lactoylglutathione <=> Methylglyoxal. (R)-S-Lactoylglutathione <=> Glutathione + Methylglyoxal (R02530, EC 4.4.1.5). Catalysed by lactoylglutathione lyase: 110875626, 110877106, 110890970, 110895742, 110928555, 110939626.
* Prostaglandin F2alpha <=> Prostaglandin E2. Prostaglandin F2alpha + NADP+ <=> Prostaglandin E2 + NADPH + H+ (R02581, EC 1.1.1.184, 1.1.1.189). Catalysed by carbonyl reductase 1: 110883647, 110911119, 110917661, 110939842.
* Prostaglandin E2 <=> Prostaglandin H2. Prostaglandin H2 <=> Prostaglandin E2 (R02265, EC 5.3.99.3). Catalysed by microsomal prostaglandin-E synthase 2: 110865894, 110869093, 110904532; cytosolic prostaglandin-E synthase: 110889086, 110937145.
* N-Trimethyl-2-aminoethylphosphonate <=> CMP-N-trimethyl-2-aminoethylphosphonate. CTP + N-Trimethyl-2-aminoethylphosphonate <=> Diphosphate + CMP-N-trimethyl-2-aminoethylphosphonate (R02590, EC 2.7.7.15). Catalysed by choline-phosphate cytidylyltransferase: 110873040, 110908905, 110918147.
* beta-D-Fructose 2,6-bisphosphate <=> beta-D-Fructose 6-phosphate. beta-D-Fructose 2,6-bisphosphate + H2O <=> beta-D-Fructose 6-phosphate + Orthophosphate (R02731, EC 3.1.3.46). Catalysed by 6-phosphofructo-2-kinase / fructose-2,6-biphosphatase 3: 110869072, 110873257.
* beta-D-Fructose 6-phosphate <=> alpha-D-Glucose 6-phosphate. alpha-D-Glucose 6-phosphate <=> beta-D-Fructose 6-phosphate (R02740, EC 5.3.1.9). Catalysed by glucose-6-phosphate isomerase: 110878007, 110879516.
* 2-Deoxy-D-ribose 5-phosphate <=> Deoxyribose. 2-Deoxy-D-ribose 5-phosphate + ADP <=> Deoxyribose + ATP (R02750, EC 2.7.1.15). Catalysed by ribokinase: 110912921.
* 3-Oxoacyl-[acyl-carrier protein] <=> (3R)-3-Hydroxyacyl-[acyl-carrier protein]. (3R)-3-Hydroxyacyl-[acyl-carrier protein] + NADP+ <=> 3-Oxoacyl-[acyl-carrier protein] + NADPH + H+ (R02767, EC 1.1.1.100). Catalysed by 3-oxoacyl-[acyl-carrier protein] reductase: 110886898, 110898165, 110926202, 110926207, 110926295.
* (3R)-3-Hydroxyacyl-[acyl-carrier protein] <=> trans-2,3-Dehydroacyl-[acyl-carrier protein]. (3R)-3-Hydroxyacyl-[acyl-carrier protein] <=> trans-2,3-Dehydroacyl-[acyl-carrier protein] + H2O (R10208, EC 4.2.1.59). Catalysed by 3-hydroxyacyl-[acyl-carrier-protein] dehydratase: 110885197, 110928978.
* UDPMurNAc(oyl-L-Ala-D-gamma-Glu-L-Lys-D-Ala-D-Ala) <=> MurAc(oyl-L-Ala-D-gamma-Glu-L-Lys-D-Ala-D-Ala)-diphospho-undecaprenol. UDPMurNAc(oyl-L-Ala-D-gamma-Glu-L-Lys-D-Ala-D-Ala) + di-trans,poly-cis-Undecaprenyl phosphate <=> UMP + MurAc(oyl-L-Ala-D-gamma-Glu-L-Lys-D-Ala-D-Ala)-diphospho-undecaprenol (R05629, EC 2.7.8.13). Catalysed by phospho-N-acetylmuramoyl-pentapeptide-transferase: 110921086.
* XTP <=> Xanthosine 5'-phosphate. XTP + H2O <=> Xanthosine 5'-phosphate + Diphosphate (R02720, EC 3.6.1.66). Catalysed by XTP/dITP diphosphohydrolase: 110877811.
* Tropine <=> Tropinone. Tropine + NADP+ <=> Tropinone + NADPH + H+ (R02832, EC 1.1.1.206). Catalysed by tropinone reductase I: 110877946, 110881500, 110884620, 110884841, 110913001, 110913002, 110913004, 110922387, 110922831.
* Pantetheine <=> Pantetheine 4'-phosphate. ATP + Pantetheine <=> ADP + Pantetheine 4'-phosphate (R02971, EC 2.7.1.33). Catalysed by type II pantothenate kinase: 110895051.
* Leukotriene B4 <=> Leukotriene A4. Leukotriene A4 + H2O <=> Leukotriene B4 (R03057, EC 3.3.2.6). Catalysed by leukotriene-A4 hydrolase: 110894763.
* 3-Mercaptolactate <=> Mercaptopyruvate. 3-Mercaptolactate + NAD+ <=> Mercaptopyruvate + NADH + H+ (R03104, EC 1.1.1.27). Catalysed by L-lactate dehydrogenase: 110864287, 110898022, 110921871, 110922114, 118489105.
* Kaempferol <=> Dihydrokaempferol. Dihydrokaempferol + 2-Oxoglutarate + Oxygen <=> Kaempferol + Succinate + CO2 + H2O (R03126, EC 1.14.20.6). Catalysed by flavonol synthase: 110878613, 110878615.
* O-Acetyl-L-homoserine <=> L-Cystathionine. O-Acetyl-L-homoserine + L-Cysteine <=> L-Cystathionine + Acetate (R03217, EC 2.5.1.48). Catalysed by cystathionine gamma-synthase: 110878986, 110889434.
* 4-Trimethylammoniobutanal <=> 4-Trimethylammoniobutanoate. 4-Trimethylammoniobutanal + NAD+ + H2O <=> 4-Trimethylammoniobutanoate + NADH + H+ (R03283, EC 1.2.1.3). Catalysed by aldehyde dehydrogenase (NAD+): 110868356, 110868532, 110879822, 110879823, 110889475, 110904044, 110904045, 110907491, 110916468, 110927106, 110941206; aldehyde dehydrogenase family 7 member A1: 110886479.
* 1D-myo-Inositol 3,4,5,6-tetrakisphosphate <=> 1D-myo-Inositol 1,3,4,5,6-pentakisphosphate. ATP + 1D-myo-Inositol 3,4,5,6-tetrakisphosphate <=> ADP + 1D-myo-Inositol 1,3,4,5,6-pentakisphosphate (R03479, EC 2.7.1.134). Catalysed by inositol-1,3,4-trisphosphate 5/6-kinase / inositol-tetrakisphosphate 1-kinase: 110864567, 110899432, 110906326, 110916325, 110919889, 110920107, 110930253.
* 2-Hydroxyglutarate <=> 2-Oxoglutarate. 2-Hydroxyglutarate + FAD <=> 2-Oxoglutarate + FADH2 (R03534, EC 1.1.99.2). Catalysed by 2-hydroxyglutarate dehydrogenase: 110920848.
* 3'-AMP <=> Adenosine. 3'-AMP + H2O <=> Adenosine + Orthophosphate (R01562, EC 3.1.3.6). Catalysed by 5'/3'-nucleotidase: 110886473, 110892489, 110916409, 110916758, 110936719.
* 3'-UMP <=> Uridine. 3'-UMP + H2O <=> Uridine + Orthophosphate (R01877, EC 3.1.3.6). Catalysed by 5'/3'-nucleotidase: 110886473, 110892489, 110916409, 110916758, 110936719.
* Cyanate <=> Carbamate. Cyanate + H+ + HCO3- <=> CO2 + Carbamate (R03546, EC 4.2.1.104). Catalysed by cyanate lyase: 110877893, 110937127.
* Carbamate <=> Carbamoyl phosphate. ATP + Carbamate <=> ADP + Carbamoyl phosphate (R01395, EC 6.3.5.5). Catalysed by carbamoyl-phosphate synthase large subunit: 110878064, 110912787; carbamoyl-phosphate synthase small subunit: 110915200, 110939866.
* L-Selenocysteine <=> L-Alanine + Hydrogen selenide. L-Selenocysteine + Reduced acceptor <=> Hydrogen selenide + L-Alanine + Acceptor (R03599, EC 4.4.1.16). Catalysed by cysteine desulfurase / selenocysteine lyase: 110908425, 110940823.
* (9Z,11E)-(13S)-13-Hydroperoxyoctadeca-9,11-dienoic acid <=> Linoleate. Linoleate + Oxygen <=> (9Z,11E)-(13S)-13-Hydroperoxyoctadeca-9,11-dienoic acid (R03626, EC 1.13.11.12). Catalysed by lipoxygenase: 110876540, 110878828, 110878831, 110880264, 110883872, 110898667, 110898670, 110898671, 110898672, 110898673, 110898679, 110927144, 110927159, 110927161, 110927162, 110935489.
* Linoleate <=> Phosphatidylcholine. Phosphatidylcholine + H2O <=> 1-Acyl-sn-glycero-3-phosphocholine + Linoleate (R07064, EC 3.1.1.4). Catalysed by secretory phospholipase A2: 110908681, 110929010; TAG lipase / steryl ester hydrolase / phospholipase A2 / LPA acyltransferase: 110865336, 110866551, 110897983.
* Glutaminyl-tRNA <=> L-Glutamine. ATP + L-Glutamine + tRNA(Gln) <=> AMP + Diphosphate + Glutaminyl-tRNA (R03652, EC 6.1.1.18). Catalysed by glutaminyl-tRNA synthetase: 110895011, 110918193.
* Aminoacetone <=> Methylglyoxal. Aminoacetone + H2O + Oxygen <=> Methylglyoxal + Ammonia + Hydrogen peroxide (R02529, EC 1.4.3.21). Catalysed by primary-amine oxidase: 110891141, 110899648, 110899649, 110899651, 110918248, 110921520, 110940697.
* Phylloquinone <=> Phylloquinol. Phylloquinone + NADH + H+ <=> Phylloquinol + NAD+ (R03816, EC 1.6.5.2). Catalysed by NAD(P)H dehydrogenase (quinone): 110869287, 110873647, 110873649, 110873650, 110878903, 110895363, 110929660, 110942041.
* Tryparedoxin <=> Tryparedoxin disulfide. 2'-Deoxyribonucleoside diphosphate + Tryparedoxin disulfide + H2O <=> Ribonucleoside diphosphate + Tryparedoxin (R08363, EC 1.17.4.1). Catalysed by ribonucleoside-diphosphate reductase subunit M1: 110878239, 110912757; ribonucleoside-diphosphate reductase subunit M2: 110894096, 110904092, 110911212.
* Protein lysine <=> Protein N6-methyl-L-lysine. Protein lysine + S-Adenosyl-L-methionine <=> Protein N6-methyl-L-lysine + S-Adenosyl-L-homocysteine (R03875, EC 2.1.1.354, 2.1.1.355, 2.1.1.356, 2.1.1.357, 2.1.1.368, 2.1.1.369, 2.1.1.60). Catalysed by [histone H3]-lysine9 N-trimethyltransferase EHMT: 110911300, 110927345, 110930748; [histone H3]-lysine4/36 N-trimethyltransferase SMYD: 110941255; [histone H3]-lysine27 N-trimethyltransferase EZH2: 110936360; [histone H3]-lysine36 N-dimethyltransferase SETMAR: 110891124; calmodulin-lysine N-methyltransferase: 110937510; [histone H3]-lysine4 N-trimethyltransferase ATXR3: 110923248; [histone H3]-lysine9 N-dimethyltransferase: 110884923, 110898833, 110940200; [histone H3]-lysine27 N-methyltransferase: 110903738, 110935904.
* Protein N6-methyl-L-lysine <=> Protein N6,N6-dimethyl-L-lysine. S-Adenosyl-L-methionine + Protein N6-methyl-L-lysine <=> S-Adenosyl-L-homocysteine + Protein N6,N6-dimethyl-L-lysine (R04866, EC 2.1.1.354, 2.1.1.355, 2.1.1.356, 2.1.1.357, 2.1.1.368, 2.1.1.60). Catalysed by [histone H3]-lysine9 N-trimethyltransferase EHMT: 110911300, 110927345, 110930748; [histone H3]-lysine4/36 N-trimethyltransferase SMYD: 110941255; [histone H3]-lysine27 N-trimethyltransferase EZH2: 110936360; [histone H3]-lysine36 N-dimethyltransferase SETMAR: 110891124; calmodulin-lysine N-methyltransferase: 110937510; [histone H3]-lysine4 N-trimethyltransferase ATXR3: 110923248; [histone H3]-lysine9 N-dimethyltransferase: 110884923, 110898833, 110940200.
* Protein N6,N6-dimethyl-L-lysine <=> Protein N6,N6,N6-trimethyl-L-lysine. S-Adenosyl-L-methionine + Protein N6,N6-dimethyl-L-lysine <=> S-Adenosyl-L-homocysteine + Protein N6,N6,N6-trimethyl-L-lysine (R04867, EC 2.1.1.354, 2.1.1.355, 2.1.1.356, 2.1.1.60). Catalysed by [histone H3]-lysine9 N-trimethyltransferase EHMT: 110911300, 110927345, 110930748; [histone H3]-lysine4/36 N-trimethyltransferase SMYD: 110941255; [histone H3]-lysine27 N-trimethyltransferase EZH2: 110936360; calmodulin-lysine N-methyltransferase: 110937510; [histone H3]-lysine4 N-trimethyltransferase ATXR3: 110923248.
* Glutaminyl-tRNA <=> L-Glutamyl-tRNA(Gln). Glutaminyl-tRNA + L-Glutamate + Orthophosphate + ADP <=> L-Glutamyl-tRNA(Gln) + L-Glutamine + ATP + H2O (R03905, EC 6.3.5.7). Catalysed by aspartyl-tRNA(Asn)/glutamyl-tRNA(Gln) amidotransferase subunit A: 110897344; aspartyl-tRNA(Asn)/glutamyl-tRNA(Gln) amidotransferase subunit B: 110878052; aspartyl-tRNA(Asn)/glutamyl-tRNA(Gln) amidotransferase subunit C: 110922068.
* 1,4-beta-D-Xylan <=> UDP-D-xylose. UDP-D-xylose + 1,4-beta-D-Xylan <=> UDP + 1,4-beta-D-Xylan (R03928, EC 2.4.2.24). Catalysed by 1,4-beta-D-xylan synthase: 110873876.
* 3'-CMP <=> Cytidine. 3'-CMP + H2O <=> Cytidine + Orthophosphate (R02370, EC 3.1.3.6). Catalysed by 5'/3'-nucleotidase: 110886473, 110892489, 110916409, 110916758, 110936719.
* 3-Hydroxyisovaleryl-CoA <=> 3-Methylcrotonyl-CoA. 3-Hydroxyisovaleryl-CoA <=> 3-Methylcrotonyl-CoA + H2O (R04137, EC 4.2.1.17). Catalysed by enoyl-CoA hydratase: 110891501.
* Globoside <=> alpha-D-Galactosyl-(1->4)-beta-D-galactosyl-(1->4)-beta-D-glucosyl-(1<->1)-ceramide. alpha-D-Galactosyl-(1->4)-beta-D-galactosyl-(1->4)-beta-D-glucosyl-(1<->1)-ceramide + N-Acetyl-D-galactosamine <=> Globoside + H2O (R04184, EC 3.2.1.52). Catalysed by hexosaminidase: 110877758, 110889829, 110904502, 110921753.
* alpha-D-Galactosyl-(1->4)-beta-D-galactosyl-(1->4)-beta-D-glucosyl-(1<->1)-ceramide <=> Lactosylceramide. alpha-D-Galactosyl-(1->4)-beta-D-galactosyl-(1->4)-beta-D-glucosyl-(1<->1)-ceramide + H2O <=> D-Galactose + Lactosylceramide (R03618, EC 3.2.1.22). Catalysed by alpha-galactosidase: 110889244, 110912778, 110922858.
* (2S,3S)-3-Hydroxy-2-methylbutanoyl-CoA <=> 2-Methylbut-2-enoyl-CoA. (2S,3S)-3-Hydroxy-2-methylbutanoyl-CoA <=> 2-Methylbut-2-enoyl-CoA + H2O (R04204, EC 4.2.1.17). Catalysed by enoyl-CoA hydratase: 110891501.
* 2-Methylbut-2-enoyl-CoA <=> (S)-2-Methylbutanoyl-CoA. (S)-2-Methylbutanoyl-CoA + Acceptor <=> 2-Methylbut-2-enoyl-CoA + Reduced acceptor (R03172, EC 1.3.8.7). Catalysed by acyl-CoA dehydrogenase: 110923282.
* 2-Aminoethylphosphonate <=> CMP-2-aminoethylphosphonate. CTP + 2-Aminoethylphosphonate <=> Diphosphate + CMP-2-aminoethylphosphonate (R04247, EC 2.7.7.14). Catalysed by ethanolamine-phosphate cytidylyltransferase: 110884420, 110909990, 110928999, 110939813.
* CMP-2-aminoethylphosphonate <=> Diacylglyceryl-2-aminoethylphosphonate. CMP-2-aminoethylphosphonate + 1,2-Diacyl-sn-glycerol <=> CMP + Diacylglyceryl-2-aminoethylphosphonate (R04920, EC 2.7.8.1). Catalysed by ethanolaminephosphotransferase: 110889136, 110890672.
* O-1-Alk-1-enyl-2-acyl-sn-glycero-3-phosphoethanolamine <=> 1-Alkenyl-2-acylglycerol. O-1-Alk-1-enyl-2-acyl-sn-glycero-3-phosphoethanolamine + H2O <=> 1-Alkenyl-2-acylglycerol + Ethanolamine phosphate (R07381, EC 3.1.4.3). Catalysed by phospholipase C: 110868982, 110877004, 110879922, 110879923, 110936625.
* O-1-Alk-1-enyl-2-acyl-sn-glycero-3-phosphoethanolamine <=> 1-Alkenyl-2-acylglycerol. O-1-Alk-1-enyl-2-acyl-sn-glycero-3-phosphoethanolamine + CMP <=> 1-Alkenyl-2-acylglycerol + CDP-ethanolamine (R07384, EC 2.7.8.1). Catalysed by ethanolaminephosphotransferase: 110889136, 110890672.
* O-1-Alk-1-enyl-2-acyl-sn-glycero-3-phosphoethanolamine <=> 2-Acyl-1-(1-alkenyl)-sn-glycero-3-phosphate. O-1-Alk-1-enyl-2-acyl-sn-glycero-3-phosphoethanolamine + H2O <=> 2-Acyl-1-(1-alkenyl)-sn-glycero-3-phosphate + Ethanolamine (R07385, EC 3.1.4.4). Catalysed by phospholipase D1/2: 110864357, 110864358, 110864715, 110864727, 110866976, 110868100, 110878503, 110884979, 110885693, 110886535, 110891510, 110893851, 110894046, 110897355, 110899414, 110900357, 110908042, 110917366, 110930268, 110931071, 110935648; phospholipase D3/4: 110865329.
* Phosphatidylinositol-3,4,5-trisphosphate <=> 1-Phosphatidyl-D-myo-inositol 4,5-bisphosphate. Phosphatidylinositol-3,4,5-trisphosphate + H2O <=> 1-Phosphatidyl-D-myo-inositol 4,5-bisphosphate + Orthophosphate (R04513, EC 3.1.3.67). Catalysed by phosphatidylinositol-3,4,5-trisphosphate 3-phosphatase and dual-specificity protein phosphatase PTEN: 110891142, 110911060, 110929226, 110938236.
* D-Galactosyl-N-acetyl-D-galactosaminyl-(N-acetylneuraminyl)-D-galactosyl-D-glucosylceramide <=> N-Acetyl-D-galactosaminyl-(N-acetylneuraminyl)-D-galactosyl-D-glucosylceramide. D-Galactosyl-N-acetyl-D-galactosaminyl-(N-acetylneuraminyl)-D-galactosyl-D-glucosylceramide + H2O <=> N-Acetyl-D-galactosaminyl-(N-acetylneuraminyl)-D-galactosyl-D-glucosylceramide + D-Galactose (R04633, EC 3.2.1.23). Catalysed by beta-galactosidase: 110917732, 110940511.
* N-Acetyl-D-galactosaminyl-(N-acetylneuraminyl)-D-galactosyl-D-glucosylceramide <=> GM3. N-Acetyl-D-galactosaminyl-(N-acetylneuraminyl)-D-galactosyl-D-glucosylceramide + H2O <=> GM3 + N-Acetyl-D-galactosamine (R04586, EC 3.2.1.52). Catalysed by hexosaminidase: 110877758, 110889829, 110904502, 110921753.
